Novobiocin biosynthesis in Methylobacterium extorquens (strain PA1)
Subsystem of Path2Models BMID000000141395, a genome-scale metabolic model of Methylobacterium extorquens (strain PA1). It holds 2 reactions and 6 genes.
The model assigns no subsystems; reactions are grouped by the KEGG pathway of their KEGG reaction, so a group may be only a fragment of its pathway. Arrows are two-way because the pipeline did not curate directions.

1. L-tyrosine:2-oxoglutarate aminotransferase (MNXR32524_i), EC 2.6.1.1, 2.6.1.5, 2.6.1.57, 2.6.1.9
   2-oxoglutarate + L-tyrosine zwitterion <-> 3-(4-hydroxyphenyl)pyruvate + L-glutamate  (intracellular)
   Genes: Mext_2070 or Mext_1593

2. Prephenate:NAD+ oxidoreductase(decarboxylating) (MNXR4402_i), EC 1.3.1.12, 1.3.1.43, 1.3.1.52
   prephenate + NAD(+) <-> NADH(2-) + CO(2) + 3-(4-hydroxyphenyl)pyruvate  (intracellular)
   Genes: Mext_1592 or Mext_4010 or MetaCyc_GI32_4066_MONOMER or MetaCyc_GI32_1631_MONOMER